Tetrahydrobiopterin metabolism in Streptococcus agalactiae FSL S3 654
Subsystem of AGORA2 Streptococcus agalactiae FSL S3 654, a genome-scale metabolic model of Streptococcus agalactiae FSL S3 654, version 2.01. It holds 4 reactions and 4 genes.

1. GTP Cyclohydrolase I, EC 3.5.4.16
   GTP + Water => 7,8-dihydroneopterin 3-triphosphate(4-) + Formate + proton  (cytosol)
   Genes: 1154773.3.2283_1.peg

2. Tetrahydrobiopterin-4A-Carbinolamine Dehydratase
   4a-hydroxytetrahydrobiopterin => 6,7-dihydrobiopterin + Water  (cytosol)
   Genes: WP_017767926.1

3. 6, 7-Dihydropteridine Reductase, EC 1.5.1.34
   6,7-dihydrobiopterin + proton + Nicotinamide adenine dinucleotide - reduced => Nicotinamide adenine dinucleotide + 5,6,7,8-tetrahydrobiopterin  (cytosol)
   Genes: SAG0009_RS0110785 or SAG0009_RS0105255

4. NADPH:6, 7-Dihydropteridine Oxidoreductase Ec:1.5.1.34
   6,7-dihydrobiopterin + proton + Nicotinamide adenine dinucleotide phosphate - reduced => Nicotinamide adenine dinucleotide phosphate + 5,6,7,8-tetrahydrobiopterin  (cytosol)
   Genes: SAG0009_RS0110785 or SAG0009_RS0105255